One subsystem of AGORA2 Escherichia coli 95 1288, a genome-scale metabolic model of Escherichia coli 95 1288, version 2.01: 15 reactions and 22 genes.

1. 4-amino-5-hydroxymethyl-2-methylpyrimidine synthetase
   5-amino-1-(5-phospho-D-ribosyl)imidazole + H2O => 4-Amino-5-hydroxymethyl-2-methylpyrimidine + glycolaldehyde + 0.5 O2 + phosphate  (cytosol)
   Genes: BE14_RS02570
   MetaNetX MNXR80464

2. hydroxymethylpyrimidine kinase (ATP), EC 2.7.1.49
   4-Amino-5-hydroxymethyl-2-methylpyrimidine + ATP => 4-Amino-2-methyl-5-phosphomethylpyrimidine + ADP + H+  (cytosol)
   Genes: BE14_RS12250
   MetaNetX MNXR2985

3. phosphomethylpyrimidine kinase, EC 2.7.4.7
   4-Amino-2-methyl-5-phosphomethylpyrimidine + ATP => 2-Methyl-4-amino-5-hydroxymethylpyrimidine diphosphate + ADP  (cytosol)
   Genes: 1005407.3.2425_18.peg
   MetaNetX MNXR69768

4. thiamine-phosphate diphosphorylase, EC 2.5.1.3
   2-Methyl-4-amino-5-hydroxymethylpyrimidine diphosphate + 4-Methyl-5-(2-phosphoethyl)-thiazole + H+ => Diphosphate + Thiamin monophosphate  (cytosol)
   Genes: BE14_RS02575
   MetaNetX MNXR55960

5. Thiamin Phosphatase, EC 3.1.3.1, 3.1.3.100, 3.1.3.2
   H2O + Thiamin monophosphate => phosphate + Thiamin  (cytosol)
   Genes: WP_001302045.1
   KEGG R02135; MetaNetX MNXR104823

6. thiamine kinase, EC 2.7.1.89
   ATP + Thiamin => ADP + H+ + Thiamin monophosphate  (cytosol)
   Genes: BE14_RS18040 or WP_001116570.1

7. thiamine-phosphate kinase, EC 2.7.4.16
   ATP + Thiamin monophosphate => ADP + Thiamine diphosphate  (cytosol)
   Genes: WP_000742111.1 or BE14_RS22035

8. Thiamine-phosphate diphosphorylase
   2-Methyl-4-amino-5-hydroxymethylpyrimidine diphosphate + 4-Methyl-5-[2-(phosphonooxy)ethyl]-1,3-thiazole-2-carboxylate + 2 H+ <=> CO2 + Diphosphate + Thiamin monophosphate  (cytosol)
   Genes: 1005407.3.4476_5.peg

9. thiaminase, EC 3.5.99.2
   H2O + Thiamin => 4-Amino-5-hydroxymethyl-2-methylpyrimidine + 4-Methyl-5-(2-hydroxyethyl)-thiazole + H+  (cytosol)
   Genes: BE14_RS20820 or WP_001237072.1
   MetaNetX MNXR5106

10. hydroxyethylthiazole kinase, EC 2.7.1.50
   4-Methyl-5-(2-hydroxyethyl)-thiazole + ATP => 4-Methyl-5-(2-phosphoethyl)-thiazole + ADP + H+  (cytosol)
   Genes: WP_001195634.1 or BE14_RS12245
   MetaNetX MNXR2946

11. 4-amino-2-methyl-5-phosphomethylpyrimidine synthetase
   5-amino-1-(5-phospho-D-ribosyl)imidazole + H2O + NAD+ => 4-Amino-2-methyl-5-phosphomethylpyrimidine + 2 Formate + 3 H+ + NADH  (cytosol)
   MetaNetX MNXR68362

12. 4-amino-2-methyl-5-phosphomethylpyrimidine synthetase
   5-amino-1-(5-phospho-D-ribosyl)imidazole + S-Adenosyl-L-methionine => 4-Amino-2-methyl-5-phosphomethylpyrimidine + carbon monoxide + 5-Deoxyadenosine + Formate + 2 H+ + L-methionine  (cytosol)
   Genes: 1005407.3.4477_16.peg

13. tRNA uracil 4-sulfurtransferase
   Adenylyl-[ThiS protein] + S-sulfanylcysteine-[IscS protein] + NADPH <=> AMP + HS-[IscS protein] + NADP+ + Thiocarboxy-[ThiS protein]  (cytosol)
   Genes: 1005407.3.449_15.peg

14. Thiazole synthase
   1-deoxy-D-xylulose 5-phosphate + Iminoglycine + Thiocarboxy-[ThiS protein] <=> 2-[(2R,5Z)-2-Carboxy-4-methylthiazol-5(2H)-ylidene]ethyl phosphate + 2 H2O + H+ + [ThiS protein]  (cytosol)
   Genes: 1005407.3.4473.peg

15. thiazole phosphate synthesis
   ATP + L-cysteine + 1-deoxy-D-xylulose 5-phosphate + L-tyrosine => 4-Hydroxy-benzyl alcohol + 4-Methyl-5-(2-phosphoethyl)-thiazole + L-alanine + AMP + CO2 + H2O + H+ + Diphosphate  (cytosol)
   Genes: WP_000144581.1 and unknown gene and BE14_RS02580 and unknown gene and (WP_001166238.1 or BE14_RS02585) and BE14_RS02590
   MetaNetX MNXR69971

Subsystem: Thiamine metabolism